Fatty acid metabolism in an organism or community that the file does not name (part 5 of 7)
Subsystem of irrev_iPiccel954_patched_WT_Air (pnnl/p_celeri_GEM), a genome-scale metabolic model of an organism or community that the file does not name. It holds 1492 reactions and 79 genes.

reaction | equation | compartment | EC | gene rule | PMID
ACOA60OR: Hexanoyl-CoA:(acceptor)_2,3-oxidoreductase | Flavin adenine dinucleotide oxidized + Hexanoyl-CoA (n-C6:0CoA) => Flavin adenine dinucleotide reduced + trans-Hex-2-enoyl-CoA | peroxisome | 1.3.99.3 | GENE4064811 or GENE4067304 or GENE4067030 or GENE4067661 or GENE4067661 or GENE4067304 or GENE4064811 or GENE4067030 or GENE4067492 or GENE4067304 or GENE4064811 or GENE4067030 or GENE4067661 or GENE4067304 or GENE4064811 or GENE4067030 or GENE4067661 or GENE4067030 or GENE4064811 or GENE4067304 or GENE4067661 or GENE4065020 | -
ACOA80OR: Octanoyl-CoA:oxygen_2-oxidoreductase | Flavin adenine dinucleotide oxidized + Octanoyl-CoA (n-C8:0CoA) => Flavin adenine dinucleotide reduced + trans-Oct-2-enoyl-CoA | peroxisome | 1.3.3.6, 1.3.8.7, 1.3.8.8, 1.3.99.-, 1.3.99.3 | GENE4064811 or GENE4067304 or GENE4067030 or GENE4067661 or GENE4067661 or GENE4067304 or GENE4064811 or GENE4067030 or GENE4067492 or GENE4067304 or GENE4064811 or GENE4067030 or GENE4067661 or GENE4067304 or GENE4064811 or GENE4067030 or GENE4067661 or GENE4067030 or GENE4064811 or GENE4067304 or GENE4067661 or GENE4065020 | -
LNLCCOADS: linoleoyl-CoA_delta6-desaturase | linoleic acid (all cis C18:2) n-6 + Nicotinamide adenine dinucleotide - reduced + O2 => 2 H2O + gamma-linolenic acid + Nicotinamide adenine dinucleotide | cytosol | - | - | -
12DGR160160G3P_ACYLTRANSFERASE | 1-hexadecanoyl-sn-glycerol 3-phosphate + Palmitoyl-CoA (n-C16:0CoA) => 12dgr160160g3p + Coenzyme A | cytosol | - | GENE4063426 or GENE4063564 | -
12DGR160160G3P_PHOSPHATIDATEPHOSPHATASE | 12dgr160160g3p + H2O => 12dgr160160 + Phosphate | cytosol | - | GENE4063154 | -
DAG160160_ACHYD | 12dgr160160 + H2O => Hexadecanoate (n-C16:0) + 1-monoacylglycerol (16:0) | cytosol | - | GENE4062530 or GENE4063985 or GENE4068340 | -
DESATAC16112Z[c] | 2 Reduced ferredoxin + 2 H+ + Hexadecanoate (n-C16:0) + O2 => ac16112Z + 2 Oxidized ferredoxin + 2 H2O | cytosol | - | GENE4062097 or GENE4066813 | -
DESATAC16115Z[c] | 2 Reduced ferredoxin + 2 H+ + Hexadecanoate (n-C16:0) + O2 => ac16115Z + 2 Oxidized ferredoxin + 2 H2O | cytosol | - | - | -
DESATAC1616Z[c] | 2 Reduced ferredoxin + 2 H+ + Hexadecanoate (n-C16:0) + O2 => ac1616Z + 2 Oxidized ferredoxin + 2 H2O | cytosol | - | - | -
DESATAC1619Z[c] | 2 Reduced ferredoxin + 2 H+ + Hexadecanoate (n-C16:0) + O2 => ac1619Z + 2 Oxidized ferredoxin + 2 H2O | cytosol | - | GENE4063770 or GENE4067065 | -
DESATAC1626Z9Z[c] | ac1619Z + 2 Reduced ferredoxin + 2 H+ + O2 => ac1626Z9Z + 2 Oxidized ferredoxin + 2 H2O | cytosol | - | - | -
DESATAC1636Z9Z12Z[c] | ac1626Z9Z + 2 Reduced ferredoxin + 2 H+ + O2 => ac1636Z9Z12Z + 2 Oxidized ferredoxin + 2 H2O | cytosol | - | GENE4062097 or GENE4066813 | -
DESATAC1629Z12Z[c] | ac1619Z + 2 Reduced ferredoxin + 2 H+ + O2 => ac1629Z12Z + 2 Oxidized ferredoxin + 2 H2O | cytosol | - | GENE4062097 or GENE4066813 | -
12DGR1601619ZG3P_ACYLTRANSFERASE | 1-hexadecanoyl-sn-glycerol 3-phosphate + acoa1619Z => 12dgr1601619Zg3p + Coenzyme A | cytosol | - | GENE4063426 or GENE4063564 | -
12DGR1601619ZG3P_PHOSPHATIDATEPHOSPHATASE | 12dgr1601619Zg3p + H2O => 12dgr1601619Z + Phosphate | cytosol | - | GENE4063154 | -
PCHOL1601619Z_SYN | 12dgr1601619Z + cdpchol => CMP + pchol1601619Z | cytosol | - | GENE4064348 | -
12DGR1601819ZG3P_ACYLTRANSFERASE | 1-hexadecanoyl-sn-glycerol 3-phosphate + acoa1819Z => 12dgr1601819Zg3p + Coenzyme A | cytosol | - | GENE4063426 or GENE4063564 | -
12DGR1601819ZG3P_PHOSPHATIDATEPHOSPHATASE | 12dgr1601819Zg3p + H2O => 1,2-Diacyl-sn-glycerol (1-hexadecanoyl,2-(9Z)-octadecenoyl, 16:0/18:1(9Z)) + Phosphate | cytosol | - | GENE4063154 | -
DAG1601819Z_ACHYD | 1,2-Diacyl-sn-glycerol (1-hexadecanoyl,2-(9Z)-octadecenoyl, 16:0/18:1(9Z)) + H2O => ac1819Z + 1-monoacylglycerol (16:0) | cytosol | - | GENE4062530 or GENE4063985 or GENE4068340 | -
DESATAC1826Z9Z[c] | ac1819Z + 2 Reduced ferredoxin + 2 H+ + O2 => ac1826Z9Z + 2 Oxidized ferredoxin + 2 H2O | cytosol | - | - | -
DESATAC1839Z12Z15Z[c] | ac1826Z9Z + 2 Reduced ferredoxin + 2 H+ + O2 => 2 Oxidized ferredoxin + 2 H2O + alpha-Linolenic acid, C18:3, n-3 | cytosol | - | - | -
DESATAC1846Z9Z12Z15Z[c] | 2 Reduced ferredoxin + 2 H+ + alpha-Linolenic acid, C18:3, n-3 + O2 => ac1846Z9Z12Z15Z + 2 Oxidized ferredoxin + 2 H2O | cytosol | - | - | -
PCHOL1601819Z_SYN | 1,2-Diacyl-sn-glycerol (1-hexadecanoyl,2-(9Z)-octadecenoyl, 16:0/18:1(9Z)) + cdpchol => CMP + Phosphatidylcholine (16:0/18:1(9Z)) | cytosol | - | GENE4064348 | -
12DGR1601826Z9ZG3P_ACYLTRANSFERASE | 1-hexadecanoyl-sn-glycerol 3-phosphate + acoa1826Z9Z => 12dgr1601826Z9Zg3p + Coenzyme A | cytosol | - | GENE4063426 or GENE4063564 | -
12DGR1601826Z9ZG3P_PHOSPHATIDATEPHOSPHATASE | 12dgr1601826Z9Zg3p + H2O => 12dgr1601826Z9Z + Phosphate | cytosol | - | GENE4063154 | -
DAG1601826Z9Z_ACHYD | 12dgr1601826Z9Z + H2O => ac1826Z9Z + 1-monoacylglycerol (16:0) | cytosol | - | GENE4062530 or GENE4063985 or GENE4068340 | -
PCHOL1601826Z9Z_SYN | 12dgr1601826Z9Z + cdpchol => CMP + pchol1601826Z9Z | cytosol | - | GENE4064348 | -
12DGR1601829Z12ZG3P_ACYLTRANSFERASE | 1-hexadecanoyl-sn-glycerol 3-phosphate + linoleic coenzyme A => 12dgr1601829Z12Zg3p + Coenzyme A | cytosol | - | GENE4063426 or GENE4063564 | -
12DGR1601829Z12ZG3P_PHOSPHATIDATEPHOSPHATASE | 12dgr1601829Z12Zg3p + H2O => 1,2-Diacyl-sn-glycerol 16:0/18:2(9Z,12Z) + Phosphate | cytosol | - | GENE4063154 | -
DAG1601829Z12Z_ACHYD | 1,2-Diacyl-sn-glycerol 16:0/18:2(9Z,12Z) + H2O => ac1829Z12Z + 1-monoacylglycerol (16:0) | cytosol | - | GENE4062530 or GENE4063985 or GENE4068340 | -
PCHOL1601829Z12Z_SYN | 1,2-Diacyl-sn-glycerol 16:0/18:2(9Z,12Z) + cdpchol => CMP + pchol1601829Z12Z | cytosol | - | GENE4064348 | -
12DGR1801435Z8Z11ZG3P_ACYLTRANSFERASE | 1-octadecanoyl-sn-glycerol 3-phosphate + acoa1435Z8Z11Z => 12dgr1801435Z8Z11Zg3p + Coenzyme A | cytosol | - | GENE4063426 or GENE4063564 | -
12DGR1801435Z8Z11ZG3P_PHOSPHATIDATEPHOSPHATASE | 12dgr1801435Z8Z11Zg3p + H2O => 12dgr1801435Z8Z11Z + Phosphate | cytosol | - | GENE4063154 | -
PCHOL1801435Z8Z11Z_SYN | 12dgr1801435Z8Z11Z + cdpchol => CMP + pchol1801435Z8Z11Z | cytosol | - | GENE4064348 | -
12DGR1801443Z6Z9Z12ZG3P_ACYLTRANSFERASE | 1-octadecanoyl-sn-glycerol 3-phosphate + acoa1443Z6Z9Z12Z => 12dgr1801443Z6Z9Z12Zg3p + Coenzyme A | cytosol | - | GENE4063426 or GENE4063564 | -
12DGR1801443Z6Z9Z12ZG3P_PHOSPHATIDATEPHOSPHATASE | 12dgr1801443Z6Z9Z12Zg3p + H2O => 12dgr1801443Z6Z9Z12Z + Phosphate | cytosol | - | GENE4063154 | -
PCHOL1801443Z6Z9Z12Z_SYN | 12dgr1801443Z6Z9Z12Z + cdpchol => CMP + pchol1801443Z6Z9Z12Z | cytosol | - | GENE4064348 | -
12DGR1801819ZG3P_ACYLTRANSFERASE | 1-octadecanoyl-sn-glycerol 3-phosphate + acoa1819Z => 12dgr1801819Zg3p + Coenzyme A | cytosol | - | GENE4063426 or GENE4063564 | -
12DGR1801819ZG3P_PHOSPHATIDATEPHOSPHATASE | 12dgr1801819Zg3p + H2O => 1,2-Diacyl-sn-glycerol (1-octadecanoyl,2-(9Z)-octadecenoyl, 18:0/18:1(9Z)) + Phosphate | cytosol | - | GENE4063154 | -
DAG1801819Z_ACHYD | 1,2-Diacyl-sn-glycerol (1-octadecanoyl,2-(9Z)-octadecenoyl, 18:0/18:1(9Z)) + H2O => ac1819Z + 1-monoacylglycerol (18:0) | cytosol | - | GENE4062530 or GENE4063985 or GENE4068340 | -
PCHOL1801819Z_SYN | 1,2-Diacyl-sn-glycerol (1-octadecanoyl,2-(9Z)-octadecenoyl, 18:0/18:1(9Z)) + cdpchol => CMP + pchol1801819Z | cytosol | - | GENE4064348 | -
12DGR1801829Z12ZG3P_ACYLTRANSFERASE | 1-octadecanoyl-sn-glycerol 3-phosphate + linoleic coenzyme A => 12dgr1801829Z12Zg3p + Coenzyme A | cytosol | - | GENE4063426 or GENE4063564 | -
12DGR1801829Z12ZG3P_PHOSPHATIDATEPHOSPHATASE | 12dgr1801829Z12Zg3p + H2O => 12dgr1801829Z12Z + Phosphate | cytosol | - | GENE4063154 | -
DAG1801829Z12Z_ACHYD | 12dgr1801829Z12Z + H2O => ac1829Z12Z + 1-monoacylglycerol (18:0) | cytosol | - | GENE4062530 or GENE4063985 or GENE4068340 | -
PCHOL1801829Z12Z_SYN | 12dgr1801829Z12Z + cdpchol => CMP + pchol1801829Z12Z | cytosol | - | GENE4064348 | -
12DGR1801839Z12Z15ZG3P_ACYLTRANSFERASE | 1-octadecanoyl-sn-glycerol 3-phosphate + alpha-Linolenoyl-CoA => 12dgr1801839Z12Z15Zg3p + Coenzyme A | cytosol | - | GENE4063426 or GENE4063564 | -
12DGR1801839Z12Z15ZG3P_PHOSPHATIDATEPHOSPHATASE | 12dgr1801839Z12Z15Zg3p + H2O => 12dgr1801839Z12Z15Z + Phosphate | cytosol | - | GENE4063154 | -
PCHOL1801839Z12Z15Z_SYN | 12dgr1801839Z12Z15Z + cdpchol => CMP + pchol1801839Z12Z15Z | cytosol | - | GENE4064348 | -
12DGR1802029Z12ZG3P_ACYLTRANSFERASE | 1-octadecanoyl-sn-glycerol 3-phosphate + acoa2029Z12Z => 12dgr1802029Z12Zg3p + Coenzyme A | cytosol | - | GENE4063426 or GENE4063564 | -
12DGR1802029Z12ZG3P_PHOSPHATIDATEPHOSPHATASE | 12dgr1802029Z12Zg3p + H2O => 12dgr1802029Z12Z + Phosphate | cytosol | - | GENE4063154 | -
PCHOL1802029Z12Z_SYN | 12dgr1802029Z12Z + cdpchol => CMP + pchol1802029Z12Z | cytosol | - | GENE4064348 | -
1DOCOSADI(6Z9Z)G3P_ACYLTRANSFERASE | acoa2226Z9Z + Glycerol 3-phosphate => 1docosadi(6Z9Z)g3p + Coenzyme A | cytosol | - | GENE4066247 or GENE4068512 | -
12DGR2226Z9Z1433Z6Z9ZG3P_ACYLTRANSFERASE | 1docosadi(6Z9Z)g3p + acoa1433Z6Z9Z => 12dgr2226Z9Z1433Z6Z9Zg3p + Coenzyme A | cytosol | - | GENE4063426 or GENE4063564 | -
12DGR2226Z9Z1433Z6Z9ZG3P_PHOSPHATIDATEPHOSPHATASE | 12dgr2226Z9Z1433Z6Z9Zg3p + H2O => 12dgr2226Z9Z1433Z6Z9Z + Phosphate | cytosol | - | GENE4063154 | -
PCHOL2226Z9Z1433Z6Z9Z_SYN | 12dgr2226Z9Z1433Z6Z9Z + cdpchol => CMP + pchol2226Z9Z1433Z6Z9Z | cytosol | - | GENE4064348 | -
1DOCOSADI(9Z12Z)G3P_ACYLTRANSFERASE | acoa2229Z12Z + Glycerol 3-phosphate => 1docosadi(9Z12Z)g3p + Coenzyme A | cytosol | - | GENE4066247 or GENE4068512 | -
12DGR2229Z12Z1433Z6Z9ZG3P_ACYLTRANSFERASE | 1docosadi(9Z12Z)g3p + acoa1433Z6Z9Z => 12dgr2229Z12Z1433Z6Z9Zg3p + Coenzyme A | cytosol | - | GENE4063426 or GENE4063564 | -
12DGR2229Z12Z1433Z6Z9ZG3P_PHOSPHATIDATEPHOSPHATASE | 12dgr2229Z12Z1433Z6Z9Zg3p + H2O => 12dgr2229Z12Z1433Z6Z9Z + Phosphate | cytosol | - | GENE4063154 | -
PCHOL2229Z12Z1433Z6Z9Z_SYN | 12dgr2229Z12Z1433Z6Z9Z + cdpchol => CMP + pchol2229Z12Z1433Z6Z9Z | cytosol | - | GENE4064348 | -
1OCTA(3Z)G3P_ACYLTRANSFERASE | acoa813Z + Glycerol 3-phosphate => 1octa(3Z)g3p + Coenzyme A | cytosol | - | GENE4066247 or GENE4068512 | -
12DGR813Z1023Z6ZG3P_ACYLTRANSFERASE | 1octa(3Z)g3p + acoa1023Z6Z => 12dgr813Z1023Z6Zg3p + Coenzyme A | cytosol | - | GENE4063426 or GENE4063564 | -
12DGR813Z1023Z6ZG3P_PHOSPHATIDATEPHOSPHATASE | 12dgr813Z1023Z6Zg3p + H2O => 12dgr813Z1023Z6Z + Phosphate | cytosol | - | GENE4063154 | -
PCHOL813Z1023Z6Z_SYN | 12dgr813Z1023Z6Z + cdpchol => CMP + pchol813Z1023Z6Z | cytosol | - | GENE4064348 | -
1OCTA(6Z)G3P_ACYLTRANSFERASE | acoa816Z + Glycerol 3-phosphate => 1octa(6Z)g3p + Coenzyme A | cytosol | - | GENE4066247 or GENE4068512 | -
12DGR816Z1016ZG3P_ACYLTRANSFERASE | 1octa(6Z)g3p + acoa1016Z => 12dgr816Z1016Zg3p + Coenzyme A | cytosol | - | GENE4063426 or GENE4063564 | -
12DGR816Z1016ZG3P_PHOSPHATIDATEPHOSPHATASE | 12dgr816Z1016Zg3p + H2O => 12dgr816Z1016Z + Phosphate | cytosol | - | GENE4063154 | -
PCHOL816Z1016Z_SYN | 12dgr816Z1016Z + cdpchol => CMP + pchol816Z1016Z | cytosol | - | GENE4064348 | -
12DGR816Z1019ZG3P_ACYLTRANSFERASE | 1octa(6Z)g3p + acoa1019Z => 12dgr816Z1019Zg3p + Coenzyme A | cytosol | - | GENE4063426 or GENE4063564 | -
12DGR816Z1019ZG3P_PHOSPHATIDATEPHOSPHATASE | 12dgr816Z1019Zg3p + H2O => 12dgr816Z1019Z + Phosphate | cytosol | - | GENE4063154 | -
PCHOL816Z1019Z_SYN | 12dgr816Z1019Z + cdpchol => CMP + pchol816Z1019Z | cytosol | - | GENE4064348 | -
12DGR816Z1023Z6ZG3P_ACYLTRANSFERASE | 1octa(6Z)g3p + acoa1023Z6Z => 12dgr816Z1023Z6Zg3p + Coenzyme A | cytosol | - | GENE4063426 or GENE4063564 | -
12DGR816Z1023Z6ZG3P_PHOSPHATIDATEPHOSPHATASE | 12dgr816Z1023Z6Zg3p + H2O => 12dgr816Z1023Z6Z + Phosphate | cytosol | - | GENE4063154 | -
PCHOL816Z1023Z6Z_SYN | 12dgr816Z1023Z6Z + cdpchol => CMP + pchol816Z1023Z6Z | cytosol | - | GENE4064348 | -
1OCTADECE(19Z)G3P_ACYLTRANSFERASE | acoa18119Z + Glycerol 3-phosphate => 1octadece(19Z)g3p + Coenzyme A | cytosol | - | GENE4066247 or GENE4068512 | -
12DGR18119Z1829Z12ZG3P_ACYLTRANSFERASE | 1octadece(19Z)g3p + linoleic coenzyme A => 12dgr18119Z1829Z12Zg3p + Coenzyme A | cytosol | - | GENE4063426 or GENE4063564 | -
12DGR18119Z1829Z12ZG3P_PHOSPHATIDATEPHOSPHATASE | 12dgr18119Z1829Z12Zg3p + H2O => 12dgr18119Z1829Z12Z + Phosphate | cytosol | - | GENE4063154 | -
PCHOL18119Z1829Z12Z_SYN | 12dgr18119Z1829Z12Z + cdpchol => CMP + pchol18119Z1829Z12Z | cytosol | - | GENE4064348 | -
1OCTADECEDI(6Z9Z)G3P_ACYLTRANSFERASE | acoa1826Z9Z + Glycerol 3-phosphate => 1octadecedi(6Z9Z)g3p + Coenzyme A | cytosol | - | GENE4066247 or GENE4068512 | -
12DGR1826Z9Z1826Z9ZG3P_ACYLTRANSFERASE | 1octadecedi(6Z9Z)g3p + acoa1826Z9Z => 12dgr1826Z9Z1826Z9Zg3p + Coenzyme A | cytosol | - | GENE4063426 or GENE4063564 | -
12DGR1826Z9Z1826Z9ZG3P_PHOSPHATIDATEPHOSPHATASE | 12dgr1826Z9Z1826Z9Zg3p + H2O => 12dgr1826Z9Z1826Z9Z + Phosphate | cytosol | - | GENE4063154 | -
PCHOL1826Z9Z1826Z9Z_SYN | 12dgr1826Z9Z1826Z9Z + cdpchol => CMP + pchol1826Z9Z1826Z9Z | cytosol | - | GENE4064348 | -
1OCTADECEDI(9Z12Z)G3P_ACYLTRANSFERASE | Glycerol 3-phosphate + linoleic coenzyme A => 1octadecedi(9Z12Z)g3p + Coenzyme A | cytosol | - | GENE4066247 or GENE4068512 | -
12DGR1829Z12Z1826Z9ZG3P_ACYLTRANSFERASE | 1octadecedi(9Z12Z)g3p + acoa1826Z9Z => 12dgr1829Z12Z1826Z9Zg3p + Coenzyme A | cytosol | - | GENE4063426 or GENE4063564 | -
12DGR1829Z12Z1826Z9ZG3P_PHOSPHATIDATEPHOSPHATASE | 12dgr1829Z12Z1826Z9Zg3p + H2O => 12dgr1829Z12Z1826Z9Z + Phosphate | cytosol | - | GENE4063154 | -
PCHOL1829Z12Z1826Z9Z_SYN | 12dgr1829Z12Z1826Z9Z + cdpchol => CMP + pchol1829Z12Z1826Z9Z | cytosol | - | GENE4064348 | -
12DGR1829Z12Z1829Z12ZG3P_ACYLTRANSFERASE | 1octadecedi(9Z12Z)g3p + linoleic coenzyme A => 12dgr1829Z12Z1829Z12Zg3p + Coenzyme A | cytosol | - | GENE4063426 or GENE4063564 | -
12DGR1829Z12Z1829Z12ZG3P_PHOSPHATIDATEPHOSPHATASE | 12dgr1829Z12Z1829Z12Zg3p + H2O => 12dgr1829Z12Z1829Z12Z + Phosphate | cytosol | - | GENE4063154 | -
DAG1829Z12Z1829Z12Z_ACHYD | 12dgr1829Z12Z1829Z12Z + H2O => ac1829Z12Z + mag1829Z12Z | cytosol | - | GENE4062530 or GENE4063985 or GENE4068340 | -
PCHOL1829Z12Z1829Z12Z_SYN | 12dgr1829Z12Z1829Z12Z + cdpchol => CMP + pchol1829Z12Z1829Z12Z | cytosol | - | GENE4064348 | -
1OCTADECETETRA(6Z9Z12Z15Z)G3P_ACYLTRANSFERASE | acoa1846Z9Z12Z15Z + Glycerol 3-phosphate => 1octadecetetra(6Z9Z12Z15Z)g3p + Coenzyme A | cytosol | - | GENE4066247 or GENE4068512 | -
12DGR1846Z9Z12Z15Z1819ZG3P_ACYLTRANSFERASE | 1octadecetetra(6Z9Z12Z15Z)g3p + acoa1819Z => 12dgr1846Z9Z12Z15Z1819Zg3p + Coenzyme A | cytosol | - | GENE4063426 or GENE4063564 | -
12DGR1846Z9Z12Z15Z1819ZG3P_PHOSPHATIDATEPHOSPHATASE | 12dgr1846Z9Z12Z15Z1819Zg3p + H2O => 12dgr1846Z9Z12Z15Z1819Z + Phosphate | cytosol | - | GENE4063154 | -
PCHOL1846Z9Z12Z15Z1819Z_SYN | 12dgr1846Z9Z12Z15Z1819Z + cdpchol => CMP + pchol1846Z9Z12Z15Z1819Z | cytosol | - | GENE4064348 | -
1OCTADECETRI(9Z12Z15Z)G3P_ACYLTRANSFERASE | Glycerol 3-phosphate + alpha-Linolenoyl-CoA => 1octadecetri(9Z12Z15Z)g3p + Coenzyme A | cytosol | - | GENE4066247 or GENE4068512 | -
12DGR1839Z12Z15Z1829Z12ZG3P_ACYLTRANSFERASE | 1octadecetri(9Z12Z15Z)g3p + linoleic coenzyme A => 12dgr1839Z12Z15Z1829Z12Zg3p + Coenzyme A | cytosol | - | GENE4063426 or GENE4063564 | -
12DGR1839Z12Z15Z1829Z12ZG3P_PHOSPHATIDATEPHOSPHATASE | 12dgr1839Z12Z15Z1829Z12Zg3p + H2O => 12dgr1839Z12Z15Z1829Z12Z + Phosphate | cytosol | - | GENE4063154 | -
DAG1839Z12Z15Z1829Z12Z_ACHYD | 12dgr1839Z12Z15Z1829Z12Z + H2O => ac1829Z12Z + mag1839Z12Z15Z | cytosol | - | GENE4062530 or GENE4063985 or GENE4068340 | -
PCHOL1839Z12Z15Z1829Z12Z_SYN | 12dgr1839Z12Z15Z1829Z12Z + cdpchol => CMP + pchol1839Z12Z15Z1829Z12Z | cytosol | - | GENE4064348 | -
12DGR1839Z12Z15Z1839Z12Z15ZG3P_ACYLTRANSFERASE | 1octadecetri(9Z12Z15Z)g3p + alpha-Linolenoyl-CoA => 12dgr1839Z12Z15Z1839Z12Z15Zg3p + Coenzyme A | cytosol | - | GENE4063426 or GENE4063564 | -
12DGR1839Z12Z15Z1839Z12Z15ZG3P_PHOSPHATIDATEPHOSPHATASE | 12dgr1839Z12Z15Z1839Z12Z15Zg3p + H2O => 12dgr1839Z12Z15Z1839Z12Z15Z + Phosphate | cytosol | - | GENE4063154 | -
DAG1839Z12Z15Z1839Z12Z15Z_ACHYD | 12dgr1839Z12Z15Z1839Z12Z15Z + H2O => alpha-Linolenic acid, C18:3, n-3 + mag1839Z12Z15Z | cytosol | - | GENE4062530 or GENE4063985 or GENE4068340 | -
PCHOL1839Z12Z15Z1839Z12Z15Z_SYN | 12dgr1839Z12Z15Z1839Z12Z15Z + cdpchol => CMP + pchol1839Z12Z15Z1839Z12Z15Z | cytosol | - | GENE4064348 | -
AC1836Z9Z12Z_OXIDATION | ac1836Z9Z12Z + ATP + Coenzyme A => acoa1836Z9Z12Z + AMP + Diphosphate | chloroplast | - | GENE4062644 or GENE4063027 or GENE4064758 | -
AC819Z_OXIDATION | ac819Z + ATP + Coenzyme A => acoa819Z + AMP + Diphosphate | chloroplast | - | GENE4062644 or GENE4063027 or GENE4064758 | -
ACACT10c | 2-Methyl-3-acetoacetyl-CoA + Coenzyme A => Acetyl-CoA + Propanoyl-CoA | cytosol | - | - | - Closed in the default model.
FACOAL40_ACPc | Acetyl-CoA + Malonyl-[acyl-carrier protein] + 2 Nicotinamide adenine dinucleotide phosphate - reduced => Butyryl-ACP (n-C4:0ACP) + CO2 + Coenzyme A + H2O + 2 Nicotinamide adenine dinucleotide phosphate | cytosol | - | GENE4064434 or GENE4067749 | - Closed in the default model.
FACOAL60_ACPc | Butyryl-ACP (n-C4:0ACP) + Malonyl-[acyl-carrier protein] + 2 Nicotinamide adenine dinucleotide phosphate - reduced => acyl carrier protein + CO2 + H2O + Hexanoyl-ACP (n-C6:0ACP) + 2 Nicotinamide adenine dinucleotide phosphate | cytosol | - | GENE4064434 or GENE4067749 | - Closed in the default model.
MCOATAc | acyl carrier protein + Malonyl-CoA => Coenzyme A + Malonyl-[acyl-carrier protein] | cytosol | 2.3.1.-, 2.3.1.0, 2.3.1.39, 2.3.1.85, 2.3.1.86 | GENE4063891 or GENE4065847 | - Closed in the default model.
FACOAL100_ACPc | Malonyl-[acyl-carrier protein] + Octanoyl-ACP (n-C8:0ACP) + 2 Nicotinamide adenine dinucleotide phosphate - reduced => acyl carrier protein + CO2 + Decanoyl-ACP (n-C10:0ACP) + H2O + 2 Nicotinamide adenine dinucleotide phosphate | cytosol | - | GENE4064434 or GENE4067749 | - Closed in the default model.
FA100ACPHiC | Decanoyl-ACP (n-C10:0ACP) + H2O => acyl carrier protein + Decanoate (n-C10:0) | cytosol | - | - | - Closed in the default model.
DESATAC1016Z[c] | Decanoate (n-C10:0) + 2 Reduced ferredoxin + 2 H+ + O2 => ac1016Z + 2 Oxidized ferredoxin + 2 H2O | cytosol | - | - | -
DESATAC1023Z6Z[c] | ac1016Z + 2 Reduced ferredoxin + 2 H+ + O2 => ac1023Z6Z + 2 Oxidized ferredoxin + 2 H2O | cytosol | - | - | -
DESATAC1019Z[c] | Decanoate (n-C10:0) + 2 Reduced ferredoxin + 2 H+ + O2 => ac1019Z + 2 Oxidized ferredoxin + 2 H2O | cytosol | - | GENE4063770 or GENE4067065 | -
FACOAL100c | ATP + Coenzyme A + Decanoate (n-C10:0) => AMP + Decanoyl-CoA (n-C10:0CoA) + Diphosphate | cytosol | - | GENE4062644 or GENE4063027 or GENE4064758 | -
12DGR819Z100G3P_ACYLTRANSFERASE | 1octa(9Z)g3p + Decanoyl-CoA (n-C10:0CoA) => 12dgr819Z100g3p + Coenzyme A | cytosol | - | GENE4063426 or GENE4063564 | -
12DGR819Z100G3P_PHOSPHATIDATEPHOSPHATASE | 12dgr819Z100g3p + H2O => 12dgr819Z100 + Phosphate | cytosol | - | GENE4063154 | -
PCHOL819Z100_SYN | 12dgr819Z100 + cdpchol => CMP + pchol819Z100 | cytosol | - | GENE4064348 | -
1DECAG3P_ACYLTRANSFERASE | Decanoyl-CoA (n-C10:0CoA) + Glycerol 3-phosphate => 1decag3p + Coenzyme A | cytosol | - | GENE4066247 or GENE4068512 | -
12DGR1002239Z12Z15ZG3P_ACYLTRANSFERASE | 1decag3p + acoa2239Z12Z15Z => 12dgr1002239Z12Z15Zg3p + Coenzyme A | cytosol | - | GENE4063426 or GENE4063564 | -
12DGR1002239Z12Z15ZG3P_PHOSPHATIDATEPHOSPHATASE | 12dgr1002239Z12Z15Zg3p + H2O => 12dgr1002239Z12Z15Z + Phosphate | cytosol | - | GENE4063154 | -
PCHOL1002239Z12Z15Z_SYN | 12dgr1002239Z12Z15Z + cdpchol => CMP + pchol1002239Z12Z15Z | cytosol | - | GENE4064348 | -
12DGR10060G3P_ACYLTRANSFERASE | 1decag3p + Hexanoyl-CoA (n-C6:0CoA) => 12dgr10060g3p + Coenzyme A | cytosol | - | GENE4063426 or GENE4063564 | -
12DGR10060G3P_PHOSPHATIDATEPHOSPHATASE | 12dgr10060g3p + H2O => 12dgr10060 + Phosphate | cytosol | - | GENE4063154 | -
PCHOL10060_SYN | 12dgr10060 + cdpchol => CMP + pchol10060 | cytosol | - | GENE4064348 | -
DESAT1016Zc | Decanoyl-CoA (n-C10:0CoA) + Nicotinamide adenine dinucleotide - reduced + O2 => acoa1016Z + 2 H2O + Nicotinamide adenine dinucleotide | cytosol | - | - | -
DESAT1023Z6Zc | acoa1016Z + Nicotinamide adenine dinucleotide - reduced + O2 => acoa1023Z6Z + 2 H2O + Nicotinamide adenine dinucleotide | cytosol | - | - | -
12DGR2119Z1023Z6ZG3P_ACYLTRANSFERASE | 1heneicosa(9Z)g3p + acoa1023Z6Z => 12dgr2119Z1023Z6Zg3p + Coenzyme A | cytosol | - | GENE4063426 or GENE4063564 | -
12DGR2119Z1023Z6ZG3P_PHOSPHATIDATEPHOSPHATASE | 12dgr2119Z1023Z6Zg3p + H2O => 12dgr2119Z1023Z6Z + Phosphate | cytosol | - | GENE4063154 | -
PCHOL2119Z1023Z6Z_SYN | 12dgr2119Z1023Z6Z + cdpchol => CMP + H+ + pchol2119Z1023Z6Z | cytosol | - | GENE4064348 | -
ACOAR4c: trans-2-enoyl-CoA reductase (NADPH) (C10:0) | Decanoyl-CoA (n-C10:0CoA) + Nicotinamide adenine dinucleotide phosphate => trans-Dec-2-enoyl-CoA + Nicotinamide adenine dinucleotide phosphate - reduced | cytosol | - | GENE4068015 | -
FACOAL120_ACPc | Decanoyl-ACP (n-C10:0ACP) + Malonyl-[acyl-carrier protein] + 2 Nicotinamide adenine dinucleotide phosphate - reduced => acyl carrier protein + CO2 + Dodecanoyl-ACP (n-C12:0ACP) + H2O + 2 Nicotinamide adenine dinucleotide phosphate | cytosol | - | GENE4064434 or GENE4067749 | - Closed in the default model.
FA120ACPHiC | Dodecanoyl-ACP (n-C12:0ACP) + H2O => acyl carrier protein + Dodecanoate (n-C12:0) | cytosol | - | - | - Closed in the default model.
DESATAC1213Z[c] | Dodecanoate (n-C12:0) + 2 Reduced ferredoxin + 2 H+ + O2 => ac1213Z + 2 Oxidized ferredoxin + 2 H2O | cytosol | - | - | -
DESATAC1223Z6Z[c] | ac1213Z + 2 Reduced ferredoxin + 2 H+ + O2 => ac1223Z6Z + 2 Oxidized ferredoxin + 2 H2O | cytosol | - | - | -
DESATAC1216Z[c] | Dodecanoate (n-C12:0) + 2 Reduced ferredoxin + 2 H+ + O2 => ac1216Z + 2 Oxidized ferredoxin + 2 H2O | cytosol | - | - | -
DESATAC1226Z9Z[c] | ac1216Z + 2 Reduced ferredoxin + 2 H+ + O2 => ac1226Z9Z + 2 Oxidized ferredoxin + 2 H2O | cytosol | - | GENE4063770 or GENE4067065 | -
DESATAC1233Z6Z9Z[c] | ac1226Z9Z + 2 Reduced ferredoxin + 2 H+ + O2 => ac1233Z6Z9Z + 2 Oxidized ferredoxin + 2 H2O | cytosol | - | - | -
DESATAC1219Z[c] | Dodecanoate (n-C12:0) + 2 Reduced ferredoxin + 2 H+ + O2 => ac1219Z + 2 Oxidized ferredoxin + 2 H2O | cytosol | - | GENE4063770 or GENE4067065 | -
FACOAL120c | ATP + Coenzyme A + Dodecanoate (n-C12:0) => AMP + Dodecanoyl-CoA (n-C12:0CoA) + Diphosphate | cytosol | - | GENE4062644 or GENE4063027 or GENE4064758 | -
1DODECAG3P_ACYLTRANSFERASE | Dodecanoyl-CoA (n-C12:0CoA) + Glycerol 3-phosphate => 1dodecag3p + Coenzyme A | cytosol | - | GENE4066247 or GENE4068512 | -
12DGR1201839Z12Z15ZG3P_ACYLTRANSFERASE | 1dodecag3p + alpha-Linolenoyl-CoA => 12dgr1201839Z12Z15Zg3p + Coenzyme A | cytosol | - | GENE4063426 or GENE4063564 | -
12DGR1201839Z12Z15ZG3P_PHOSPHATIDATEPHOSPHATASE | 12dgr1201839Z12Z15Zg3p + H2O => 12dgr1201839Z12Z15Z + Phosphate | cytosol | - | GENE4063154 | -
PCHOL1201839Z12Z15Z_SYN | 12dgr1201839Z12Z15Z + cdpchol => CMP + pchol1201839Z12Z15Z | cytosol | - | GENE4064348 | -
12DGR12060G3P_ACYLTRANSFERASE | 1dodecag3p + Hexanoyl-CoA (n-C6:0CoA) => 12dgr12060g3p + Coenzyme A | cytosol | - | GENE4063426 or GENE4063564 | -
12DGR12060G3P_PHOSPHATIDATEPHOSPHATASE | 12dgr12060g3p + H2O => 12dgr12060 + Phosphate | cytosol | - | GENE4063154 | -
PCHOL12060_SYN | 12dgr12060 + cdpchol => CMP + pchol12060 | cytosol | - | GENE4064348 | -
DESAT1219Zc | Dodecanoyl-CoA (n-C12:0CoA) + Nicotinamide adenine dinucleotide - reduced + O2 => acoa1219Z + 2 H2O + Nicotinamide adenine dinucleotide | cytosol | - | GENE4063770 or GENE4067065 | -
12DGR2119Z1219ZG3P_ACYLTRANSFERASE | 1heneicosa(9Z)g3p + acoa1219Z => 12dgr2119Z1219Zg3p + Coenzyme A | cytosol | - | GENE4063426 or GENE4063564 | -
12DGR2119Z1219ZG3P_PHOSPHATIDATEPHOSPHATASE | 12dgr2119Z1219Zg3p + H2O => 12dgr2119Z1219Z + Phosphate | cytosol | - | GENE4063154 | -
PCHOL2119Z1219Z_SYN | 12dgr2119Z1219Z + cdpchol => CMP + H+ + pchol2119Z1219Z | cytosol | - | GENE4064348 | -
12DGR2419Z1219ZG3P_ACYLTRANSFERASE | 1tetracosa(9Z)g3p + acoa1219Z => 12dgr2419Z1219Zg3p + Coenzyme A | cytosol | - | GENE4063426 or GENE4063564 | -
12DGR2419Z1219ZG3P_PHOSPHATIDATEPHOSPHATASE | 12dgr2419Z1219Zg3p + H2O => 12dgr2419Z1219Z + Phosphate | cytosol | - | GENE4063154 | -
PCHOL2419Z1219Z_SYN | 12dgr2419Z1219Z + cdpchol => CMP + pchol2419Z1219Z | cytosol | - | GENE4064348 | -
1DODECE(9Z)G3P_ACYLTRANSFERASE | acoa1219Z + Glycerol 3-phosphate => 1dodece(9Z)g3p + Coenzyme A | cytosol | - | GENE4066247 or GENE4068512 | -
12DGR1219Z60G3P_ACYLTRANSFERASE | 1dodece(9Z)g3p + Hexanoyl-CoA (n-C6:0CoA) => 12dgr1219Z60g3p + Coenzyme A | cytosol | - | GENE4063426 or GENE4063564 | -
12DGR1219Z60G3P_PHOSPHATIDATEPHOSPHATASE | 12dgr1219Z60g3p + H2O => 12dgr1219Z60 + Phosphate | cytosol | - | GENE4063154 | -
PCHOL1219Z60_SYN | 12dgr1219Z60 + cdpchol => CMP + pchol1219Z60 | cytosol | - | GENE4064348 | -
DESAT1226Z9Zc | acoa1219Z + Nicotinamide adenine dinucleotide - reduced + O2 => acoa1226Z9Z + 2 H2O + Nicotinamide adenine dinucleotide | cytosol | - | - | -
12DGR2119Z1226Z9ZG3P_ACYLTRANSFERASE | 1heneicosa(9Z)g3p + acoa1226Z9Z => 12dgr2119Z1226Z9Zg3p + Coenzyme A | cytosol | - | GENE4063426 or GENE4063564 | -
12DGR2119Z1226Z9ZG3P_PHOSPHATIDATEPHOSPHATASE | 12dgr2119Z1226Z9Zg3p + H2O => 12dgr2119Z1226Z9Z + Phosphate | cytosol | - | GENE4063154 | -
PCHOL2119Z1226Z9Z_SYN | 12dgr2119Z1226Z9Z + cdpchol => CMP + H+ + pchol2119Z1226Z9Z | cytosol | - | GENE4064348 | -
DESAT1233Z6Z9Zc | acoa1226Z9Z + Nicotinamide adenine dinucleotide - reduced + O2 => acoa1233Z6Z9Z + 2 H2O + Nicotinamide adenine dinucleotide | cytosol | - | - | -
12DGR2501233Z6Z9ZG3P_ACYLTRANSFERASE | 1pentacosag3p + acoa1233Z6Z9Z => 12dgr2501233Z6Z9Zg3p + Coenzyme A | cytosol | - | GENE4063426 or GENE4063564 | -
12DGR2501233Z6Z9ZG3P_PHOSPHATIDATEPHOSPHATASE | 12dgr2501233Z6Z9Zg3p + H2O => 12dgr2501233Z6Z9Z + Phosphate | cytosol | - | GENE4063154 | -
PCHOL2501233Z6Z9Z_SYN | 12dgr2501233Z6Z9Z + cdpchol => CMP + pchol2501233Z6Z9Z | cytosol | - | GENE4064348 | -
ACOAR5c: trans-2-enoyl-CoA reductase (NADPH) (C12:0) | Dodecanoyl-CoA (n-C12:0CoA) + Nicotinamide adenine dinucleotide phosphate => trans-Dodec-2-enoyl-CoA + Nicotinamide adenine dinucleotide phosphate - reduced | cytosol | - | GENE4068694 | -
FACOAL140_ACPc | Dodecanoyl-ACP (n-C12:0ACP) + Malonyl-[acyl-carrier protein] + 2 Nicotinamide adenine dinucleotide phosphate - reduced => acyl carrier protein + CO2 + H2O + Myristoyl-ACP (n-C14:0ACP) + 2 Nicotinamide adenine dinucleotide phosphate | cytosol | - | GENE4064434 or GENE4067749 | - Closed in the default model.
FA140ACPHiC | H2O + Myristoyl-ACP (n-C14:0ACP) => acyl carrier protein + ttdca | cytosol | - | GENE4064118 | - Closed in the default model.
DESATAC1413Z[c] | 2 Reduced ferredoxin + 2 H+ + O2 + ttdca => ac1413Z + 2 Oxidized ferredoxin + 2 H2O | cytosol | - | - | -
DESATAC1416Z[c] | 2 Reduced ferredoxin + 2 H+ + O2 + ttdca => ac1416Z + 2 Oxidized ferredoxin + 2 H2O | cytosol | - | - | -
DESATAC1419Z[c] | 2 Reduced ferredoxin + 2 H+ + O2 + ttdca => ac1419Z + 2 Oxidized ferredoxin + 2 H2O | cytosol | - | GENE4063770 or GENE4067065 | -
DESATAC1426Z9Z[c] | ac1419Z + 2 Reduced ferredoxin + 2 H+ + O2 => ac1426Z9Z + 2 Oxidized ferredoxin + 2 H2O | cytosol | - | - | -
DESATAC1433Z6Z9Z[c] | ac1426Z9Z + 2 Reduced ferredoxin + 2 H+ + O2 => ac1433Z6Z9Z + 2 Oxidized ferredoxin + 2 H2O | cytosol | - | - | -
DESATAC1435Z8Z11Z[c] | ac1426Z9Z + 2 Reduced ferredoxin + 2 H+ + O2 => ac1435Z8Z11Z + 2 Oxidized ferredoxin + 2 H2O | cytosol | - | - | -
DESATAC1436Z9Z12Z[c] | ac1426Z9Z + 2 Reduced ferredoxin + 2 H+ + O2 => ac1436Z9Z12Z + 2 Oxidized ferredoxin + 2 H2O | cytosol | - | GENE4062097 or GENE4066813 | -
DESATAC1443Z6Z9Z12Z[c] | ac1436Z9Z12Z + 2 Reduced ferredoxin + 2 H+ + O2 => ac1443Z6Z9Z12Z + 2 Oxidized ferredoxin + 2 H2O | cytosol | - | - | -
FACOAL140c | ATP + Coenzyme A + ttdca => AMP + Diphosphate + Tetradecanoyl-CoA (n-C14:0CoA) | cytosol | - | GENE4062644 or GENE4063027 or GENE4064758 | -
12DGR180140G3P_ACYLTRANSFERASE | 1-octadecanoyl-sn-glycerol 3-phosphate + Tetradecanoyl-CoA (n-C14:0CoA) => 12dgr180140g3p + Coenzyme A | cytosol | - | GENE4063426 or GENE4063564 | -
12DGR180140G3P_PHOSPHATIDATEPHOSPHATASE | 12dgr180140g3p + H2O => 12dgr180140 + Phosphate | cytosol | - | GENE4063154 | -
PCHOL180140_SYN | 12dgr180140 + cdpchol => CMP + pchol180140 | cytosol | - | GENE4064348 | -
1TETRADECAG3P_ACYLTRANSFERASE | Glycerol 3-phosphate + Tetradecanoyl-CoA (n-C14:0CoA) => 1tetradecag3p + Coenzyme A | cytosol | - | GENE4066247 or GENE4068512 | -
12DGR1402046Z9Z12Z15ZG3P_ACYLTRANSFERASE | 1tetradecag3p + acoa2046Z9Z12Z15Z => 12dgr1402046Z9Z12Z15Zg3p + Coenzyme A | cytosol | - | GENE4063426 or GENE4063564 | -
12DGR1402046Z9Z12Z15ZG3P_PHOSPHATIDATEPHOSPHATASE | 12dgr1402046Z9Z12Z15Zg3p + H2O => 12dgr1402046Z9Z12Z15Z + Phosphate | cytosol | - | GENE4063154 | -
PCHOL1402046Z9Z12Z15Z_SYN | 12dgr1402046Z9Z12Z15Z + cdpchol => CMP + pchol1402046Z9Z12Z15Z | cytosol | - | GENE4064348 | -
12DGR1402119ZG3P_ACYLTRANSFERASE | 1tetradecag3p + acoa2119Z => 12dgr1402119Zg3p + Coenzyme A | cytosol | - | GENE4063426 or GENE4063564 | -
12DGR1402119ZG3P_PHOSPHATIDATEPHOSPHATASE | 12dgr1402119Zg3p + H2O => 12dgr1402119Z + Phosphate | cytosol | - | GENE4063154 | -
PCHOL1402119Z_SYN | 12dgr1402119Z + cdpchol => CMP + H+ + pchol1402119Z | cytosol | - | GENE4064348 | -
DESAT1419Zc | Nicotinamide adenine dinucleotide - reduced + O2 + Tetradecanoyl-CoA (n-C14:0CoA) => acoa1419Z + 2 H2O + Nicotinamide adenine dinucleotide | cytosol | - | GENE4063770 or GENE4067065 | -
1TETRADECE(9Z)G3P_ACYLTRANSFERASE | acoa1419Z + Glycerol 3-phosphate => 1tetradece(9Z)g3p + Coenzyme A | cytosol | - | GENE4066247 or GENE4068512 | -
12DGR1419Z2119ZG3P_ACYLTRANSFERASE | 1tetradece(9Z)g3p + acoa2119Z => 12dgr1419Z2119Zg3p + Coenzyme A | cytosol | - | GENE4063426 or GENE4063564 | -
12DGR1419Z2119ZG3P_PHOSPHATIDATEPHOSPHATASE | 12dgr1419Z2119Zg3p + H2O => 12dgr1419Z2119Z + Phosphate | cytosol | - | GENE4063154 | -
PCHOL1419Z2119Z_SYN | 12dgr1419Z2119Z + cdpchol => CMP + H+ + pchol1419Z2119Z | cytosol | - | GENE4064348 | -
DESAT1426Z9Zc | acoa1419Z + Nicotinamide adenine dinucleotide - reduced + O2 => acoa1426Z9Z + 2 H2O + Nicotinamide adenine dinucleotide | cytosol | - | - | -
12DGR1801426Z9ZG3P_ACYLTRANSFERASE | 1-octadecanoyl-sn-glycerol 3-phosphate + acoa1426Z9Z => 12dgr1801426Z9Zg3p + Coenzyme A | cytosol | - | GENE4063426 or GENE4063564 | -
12DGR1801426Z9ZG3P_PHOSPHATIDATEPHOSPHATASE | 12dgr1801426Z9Zg3p + H2O => 12dgr1801426Z9Z + Phosphate | cytosol | - | GENE4063154 | -
PCHOL1801426Z9Z_SYN | 12dgr1801426Z9Z + cdpchol => CMP + pchol1801426Z9Z | cytosol | - | GENE4064348 | -
12DGR2001426Z9ZG3P_ACYLTRANSFERASE | 1eicosag3p + acoa1426Z9Z => 12dgr2001426Z9Zg3p + Coenzyme A | cytosol | - | GENE4063426 or GENE4063564 | -
12DGR2001426Z9ZG3P_PHOSPHATIDATEPHOSPHATASE | 12dgr2001426Z9Zg3p + H2O => 12dgr2001426Z9Z + Phosphate | cytosol | - | GENE4063154 | -
PCHOL2001426Z9Z_SYN | 12dgr2001426Z9Z + cdpchol => CMP + pchol2001426Z9Z | cytosol | - | GENE4064348 | -
DESAT1433Z6Z9Zc | acoa1426Z9Z + Nicotinamide adenine dinucleotide - reduced + O2 => acoa1433Z6Z9Z + 2 H2O + Nicotinamide adenine dinucleotide | cytosol | - | - | -
12DGR1801433Z6Z9ZG3P_ACYLTRANSFERASE | 1-octadecanoyl-sn-glycerol 3-phosphate + acoa1433Z6Z9Z => 12dgr1801433Z6Z9Zg3p + Coenzyme A | cytosol | - | GENE4063426 or GENE4063564 | -
12DGR1801433Z6Z9ZG3P_PHOSPHATIDATEPHOSPHATASE | 12dgr1801433Z6Z9Zg3p + H2O => 12dgr1801433Z6Z9Z + Phosphate | cytosol | - | GENE4063154 | -
PCHOL1801433Z6Z9Z_SYN | 12dgr1801433Z6Z9Z + cdpchol => CMP + pchol1801433Z6Z9Z | cytosol | - | GENE4064348 | -
12DGR2401433Z6Z9ZG3P_ACYLTRANSFERASE | 1tetracosag3p + acoa1433Z6Z9Z => 12dgr2401433Z6Z9Zg3p + Coenzyme A | cytosol | - | GENE4063426 or GENE4063564 | -
12DGR2401433Z6Z9ZG3P_PHOSPHATIDATEPHOSPHATASE | 12dgr2401433Z6Z9Zg3p + H2O => 12dgr2401433Z6Z9Z + Phosphate | cytosol | - | GENE4063154 | -
PCHOL2401433Z6Z9Z_SYN | 12dgr2401433Z6Z9Z + cdpchol => CMP + pchol2401433Z6Z9Z | cytosol | - | GENE4064348 | -
12DGR2419Z1433Z6Z9ZG3P_ACYLTRANSFERASE | 1tetracosa(9Z)g3p + acoa1433Z6Z9Z => 12dgr2419Z1433Z6Z9Zg3p + Coenzyme A | cytosol | - | GENE4063426 or GENE4063564 | -
12DGR2419Z1433Z6Z9ZG3P_PHOSPHATIDATEPHOSPHATASE | 12dgr2419Z1433Z6Z9Zg3p + H2O => 12dgr2419Z1433Z6Z9Z + Phosphate | cytosol | - | GENE4063154 | -
PCHOL2419Z1433Z6Z9Z_SYN | 12dgr2419Z1433Z6Z9Z + cdpchol => CMP + pchol2419Z1433Z6Z9Z | cytosol | - | GENE4064348 | -
12DGR2426Z9Z1433Z6Z9ZG3P_ACYLTRANSFERASE | 1tetracosadi(6Z9Z)g3p + acoa1433Z6Z9Z => 12dgr2426Z9Z1433Z6Z9Zg3p + Coenzyme A | cytosol | - | GENE4063426 or GENE4063564 | -
12DGR2426Z9Z1433Z6Z9ZG3P_PHOSPHATIDATEPHOSPHATASE | 12dgr2426Z9Z1433Z6Z9Zg3p + H2O => 12dgr2426Z9Z1433Z6Z9Z + Phosphate | cytosol | - | GENE4063154 | -
PCHOL2426Z9Z1433Z6Z9Z_SYN | 12dgr2426Z9Z1433Z6Z9Z + cdpchol => CMP + pchol2426Z9Z1433Z6Z9Z | cytosol | - | GENE4064348 | -
DESAT1436Z9Z12Zc | acoa1426Z9Z + Nicotinamide adenine dinucleotide - reduced + O2 => acoa1436Z9Z12Z + 2 H2O + Nicotinamide adenine dinucleotide | cytosol | - | GENE4062097 or GENE4066813 | -
12DGR2001436Z9Z12ZG3P_ACYLTRANSFERASE | 1eicosag3p + acoa1436Z9Z12Z => 12dgr2001436Z9Z12Zg3p + Coenzyme A | cytosol | - | GENE4063426 or GENE4063564 | -
12DGR2001436Z9Z12ZG3P_PHOSPHATIDATEPHOSPHATASE | 12dgr2001436Z9Z12Zg3p + H2O => 12dgr2001436Z9Z12Z + Phosphate | cytosol | - | GENE4063154 | -
PCHOL2001436Z9Z12Z_SYN | 12dgr2001436Z9Z12Z + cdpchol => CMP + pchol2001436Z9Z12Z | cytosol | - | GENE4064348 | -
FACOAL160_ACPc | Malonyl-[acyl-carrier protein] + Myristoyl-ACP (n-C14:0ACP) + 2 Nicotinamide adenine dinucleotide phosphate - reduced => acyl carrier protein + CO2 + H2O + Palmitoyl-ACP (n-C16:0ACP) + 2 Nicotinamide adenine dinucleotide phosphate | cytosol | - | GENE4064434 or GENE4067749 | - Closed in the default model.
FA160ACPHiC | H2O + Palmitoyl-ACP (n-C16:0ACP) => acyl carrier protein + Hexadecanoate (n-C16:0) | cytosol | - | GENE4064118 | - Closed in the default model.
FACOAL180_ACPc | Malonyl-[acyl-carrier protein] + Palmitoyl-ACP (n-C16:0ACP) + 2 Nicotinamide adenine dinucleotide phosphate - reduced => acyl carrier protein + CO2 + H2O + Octadecanoyl-ACP (n-C18:0ACP) + 2 Nicotinamide adenine dinucleotide phosphate | cytosol | - | GENE4064434 or GENE4067749 | - Closed in the default model.
FA180ACPHiC | H2O + Octadecanoyl-ACP (n-C18:0ACP) => acyl carrier protein + octadecanoate (n-C18:0) | cytosol | - | GENE4064118 | - Closed in the default model.
DESATAC18112Z[c] | 2 Reduced ferredoxin + 2 H+ + O2 + octadecanoate (n-C18:0) => ac18112Z + 2 Oxidized ferredoxin + 2 H2O | cytosol | - | GENE4062097 or GENE4066813 | -
DESATAC18212Z15Z[c] | ac18112Z + 2 Reduced ferredoxin + 2 H+ + O2 => ac18212Z15Z + 2 Oxidized ferredoxin + 2 H2O | cytosol | - | GENE4067276 | -
DESATAC18312Z15Z18Z[c] | ac18212Z15Z + 2 Reduced ferredoxin + 2 H+ + O2 => ac18312Z15Z18Z + 2 Oxidized ferredoxin + 2 H2O | cytosol | - | - | -
DESATAC1819Z[c] | 2 Reduced ferredoxin + 2 H+ + O2 + octadecanoate (n-C18:0) => ac1819Z + 2 Oxidized ferredoxin + 2 H2O | cytosol | - | GENE4063770 or GENE4067065 | -
DESATAC1815Z[c] | 2 Reduced ferredoxin + 2 H+ + O2 + octadecanoate (n-C18:0) => ac1815Z + 2 Oxidized ferredoxin + 2 H2O | cytosol | - | - | -